One subsystem of AGORA2 Haemophilus haemolyticus M21621, a genome-scale metabolic model of Haemophilus haemolyticus M21621, version 2.01: 3 reactions and 5 genes.
Reactions are grouped by the subsystem they have in other AGORA2 strains.

1. Superoxide Dismutase, EC 1.15.1.1
   2 H+ + 2 superoxide => Hydrogen peroxide + O2  (cytoplasm)
   Genes: GGC_RS06095 or GGC_RS08350

2. hydrogen peroxide reductase (thioredoxin), EC 1.11.1.7
   Hydrogen peroxide + Reduced thioredoxin => 2 H2O + Oxidized thioredoxin  (cytoplasm)
   Genes: GGC_RS05395 or GGC_RS02710

3. Hydrogen-Peroxide:Hydrogen-Peroxide Oxidoreductase Ec:1.11.1.6
   2 Hydrogen peroxide => 2 H2O + O2  (cytoplasm)
   Genes: GGC_RS08170

Subsystem: ROS detoxification